Alanine and aspartate metabolism in Helicobacter pylori HP250BFii
Subsystem of AGORA2 Helicobacter pylori HP250BFii, a genome-scale metabolic model of Helicobacter pylori HP250BFii, version 2.01. It holds 9 reactions and 7 genes.
Reactions are grouped by the subsystem they have in other AGORA2 strains.

1. L-alanine dehydrogenase, EC 1.4.1.1
   L-alanine + Water + Nicotinamide adenine dinucleotide => proton + Nicotinamide adenine dinucleotide - reduced + Ammonium + Pyruvate  (cytoplasm)
   Genes: 1159072.3.177.peg

2. Alanine Racemase, EC 5.1.1.1
   L-alanine <=> D-alanine  (cytoplasm)
   Genes: 1159072.3.279.peg

3. D-alanine--D-alanine ligase (EC 6.3.2.4)
   2 D-alanine + ATP => ADP + D-Alanyl-D-alanine + proton + hydrogenphosphate  (cytoplasm)

4. D-Amino acid dehydrogenase, EC 1.4.99.1
   D-alanine + Flavin adenine dinucleotide oxidized + Water => Flavin adenine dinucleotide reduced + Ammonium + Pyruvate  (cytoplasm)
   Genes: HMPREF1444_RS06795

5. Argininosuccinate Lyase, EC 4.3.2.1
   N(omega)-(L-Arginino)succinate <=> L-arginine + Fumarate  (cytoplasm)
   Genes: 1159072.3.156_25.peg

6. Asparagine Synthase (Glutamine-Hydrolysing), EC 6.3.5.4
   L-aspartate + ATP + L-glutamine + Water => AMP + L-asparagine + L-glutamate + proton + Diphosphate  (cytoplasm)

7. L-Asparagine Amidohydrolase / Cyanoamino Acid Metabolism / Nitrogen Metabolism Ec:3.5.1.1 Ec:3.5.1.38
   L-asparagine + Water => L-aspartate + Ammonium  (cytoplasm)
   Genes: 1159072.3.410_15.peg

8. L-aspartase, EC 4.3.1.1
   L-aspartate => Fumarate + Ammonium  (cytoplasm)
   Genes: HMPREF1444_RS05980

9. Aspartate Transaminase, EC 2.6.1.1
   2-Oxoglutarate + L-aspartate <=> L-glutamate + Oxaloacetate  (cytoplasm)
   Genes: 1159072.3.1345.peg

Genes: 1159072.3.177.peg, 1159072.3.279.peg, 1159072.3.156_25.peg, HMPREF1444_RS05980, 1159072.3.1345.peg, HMPREF1444_RS06795, 1159072.3.410_15.peg